streptomycin biosynthesis in an organism or community that the file does not name
Subsystem of Pelethenecus_faecipullorum_corn_gapFilled_adapted (ParkinsonLab/Chicken_microbiome), a genome-scale metabolic model of an organism or community that the file does not name. It holds 5 reactions and 2 genes.

reaction | equation | compartment | EC | gene rule | PMID
alpha-D-Glucose 1-phosphate 1,6-phosphomutase | Glucose-1-phosphate <-> D-glucose-6-phosphate | cytosol | 5.4.2.2, 2.7.5.1 | k141_82_8985_10463 | -
D-Ribose 1,5-phosphomutase | Ribose 1-phosphate <-> ribose-5-phosphate | cytosol | 5.4.2.7, 2.7.5.6 | k141_122_31237_32406 or k141_82_8985_10463 | -
alpha-D-Hexose 1-phosphate 1,6-phosphomutase | alpha-D-Hexose 1-phosphate <-> alpha-D-Hexose 6-phosphate | cytosol | 5.4.2.2, 2.7.5.1 | k141_82_8985_10463 | -
alpha-D-glucose 1,6-phosphomutase | Glucose-1-phosphate <-> beta-D-Glucose 6-phosphate | cytosol | 5.4.2.2, 2.7.5.1 | k141_82_8985_10463 | -
D-Ribose 1,5-phosphomutase | Ribose 1-phosphate <-> alpha-D-Ribose 5-phosphate | cytosol | 5.4.2.7, 2.7.5.6 | k141_122_31237_32406 or k141_82_8985_10463 | -